AGORA2 Enterococcus faecium 9730219 1: Terpenoid backbone biosynthesis
Organism: Enterococcus faecium 9730219 1
12 reactions and 5 genes.

1. 1-deoxy-D-xylulose 5-phosphate synthase, EC 4.1.3.37
   Glyceraldehyde 3-phosphate + H+ + Pyruvate => CO2 + 1-deoxy-D-xylulose 5-phosphate  (cytosol)
   Genes: 1157429.3.729.peg

2. 1-deoxy-D-xylulose reductoisomerase, EC 1.1.1.267
   1-deoxy-D-xylulose 5-phosphate + H+ + NADPH => 2-C-methyl-D-erythritol 4-phosphate + NADP+  (cytosol)

3. 2-C-methyl-D-erythritol 4-phosphate cytidylyltransferase, EC 2.7.7.60
   2-C-methyl-D-erythritol 4-phosphate + CTP + H+ => 4-(cytidine 5-diphospho)-2-C-methyl-D-erythritol + Diphosphate  (cytosol)
   Genes: SG7_RS12085

4. 4-(cytidine 5-diphospho)-2-C-methyl-D-erythritol kinase, EC 2.7.1.148
   4-(cytidine 5-diphospho)-2-C-methyl-D-erythritol + ATP => 2-phospho-4-(cytidine 5-diphospho)-2-C-methyl-D-erythritol + ADP + H+  (cytosol)
   Genes: SG7_RS13520

5. 2-C-methyl-D-erythritol 2,4-cyclodiphosphate synthase, EC 4.6.1.12
   2-phospho-4-(cytidine 5-diphospho)-2-C-methyl-D-erythritol => 2-C-methyl-D-erythritol 2,4-cyclodiphosphate + CMP  (cytosol)

6. 2C-methyl-D-erythritol 2,4 cyclodiphosphate dehydratase, EC 1.17.7.1
   2-C-methyl-D-erythritol 2,4-cyclodiphosphate + NADH => 1-hydroxy-2-methyl-2-(E)-butenyl 4-diphosphate + H2O + NAD+  (cytosol)

7. 1-hydroxy-2-methyl-2-(E)-butenyl 4-diphosphate reductase (dmpp), EC 1.17.1.2
   1-hydroxy-2-methyl-2-(E)-butenyl 4-diphosphate + H+ + NADH => Dimethylallyl diphosphate + H2O + NAD+  (cytosol)

8. geranylgeranyltranstransferase, EC 2.5.1.81
   2-trans,6-trans,10-trans-geranylgeranyl diphosphate(3-) + Isopentenyl diphosphate => all-trans-Pentaprenyl diphosphate + Diphosphate  (cytosol)
   Genes: SG7_RS13935 or SG7_RS13940

9. trans-pentaprenyltranstransferase, EC 2.5.1.90
   Isopentenyl diphosphate + all-trans-Pentaprenyl diphosphate => all-trans-Hexaprenyl diphosphate + Diphosphate  (cytosol)
   Genes: SG7_RS13935 or SG7_RS13940

10. trans-hexaprenyltranstransferase, EC 2.5.1.30
   all-trans-Hexaprenyl diphosphate + Isopentenyl diphosphate => all-trans-Heptaprenyl diphosphate + Diphosphate  (cytosol)
   Genes: SG7_RS13940 and SG7_RS13935

11. all-trans-Heptaprenyltransferase, EC 2.5.1.90
   all-trans-Heptaprenyl diphosphate + Isopentenyl diphosphate => all-trans-Octaprenyl diphosphate + Diphosphate  (cytosol)

12. prenyl transferase, EC 2.5.1.30
   Farnesyl diphosphate + 4 Isopentenyl diphosphate => all-trans-Heptaprenyl diphosphate + 4 Diphosphate  (cytosol)

Genes: SG7_RS13520, 1157429.3.729.peg, SG7_RS13935, SG7_RS13940, SG7_RS12085